# Oxidative phosphorylation - Bacillus sp. PM8313
KEGG pathway bapm00190
Organism: Bacillus sp. PM8313 (Prokaryotes > Bacteria > Bacilli > Caryophanales)
Projected from a reference pathway through KEGG orthologs, so not all of it need apply to this organism.
Only part of this genome's gene assignments is listed here.
Class: Metabolism > Energy metabolism

Genes:
- atpE (K9N56_21300): F-type H+-transporting ATPase subunit c [K02110]
- atpA (K9N56_21285): F-type H+/Na+-transporting ATPase subunit alpha [K02111; EC 7.1.2.2, 7.2.2.1]
- cyoE (K9N56_08565): heme o synthase [K02257; EC 2.5.1.141]
- ctaF (K9N56_08585): cytochrome c oxidase subunit IV [K02277; EC 7.1.1.9]
- qoxC (K9N56_21815): cytochrome aa3-600 menaquinol oxidase subunit III [K02828; EC 7.1.1.5]

Modules complete in this genome:
- Cytochrome c oxidase, prokaryotes (M00155)
- Cytochrome aa3-600 menaquinol oxidase (M00416)
- F-type ATPase, prokaryotes and chloroplasts (M00157)
